Pyruvate metabolism in Saccharomyces cerevisiae
Subsystem of Saccharomyces cerevisiae_ActSeekN--2459.900716071449-2881.031673918169 (SandraCastilloPriego/CarveFungi), a genome-scale metabolic model of Saccharomyces cerevisiae. It holds 20 reactions and 20 genes.
The model file names no subsystems; reactions are grouped by the subsystem or pathway that their identifiers have in BiGG, VMH, KEGG or MetaCyc, so a group may be only a fragment of its pathway.

- H+ + NADH(2-) + pyruvate → (R)-lactate + NAD(1-) in the peroxisome. (R)-Lactate:NAD+ oxidoreductase (1.1.1.28)_1, no gene assigned. KEGG R00704.
- H+ + methylglyoxal + NADPH(4-) → (S)-lactaldehyde + NADP(3-) in the cytosol. (S)-lactaldehyde:NADP+ oxidoreductase (1.1.1.283|1.2.1.49)_1 (EC 1.1.1.-, 1.1.1.21, 1.1.1.265), encoded by NP_011972.1 or NP_011358.3 or NP_010830.4 or NP_014490.1. KEGG R02260.
- H2O + (S)-lactaldehyde + NAD(1-) → 2 H+ + (S)-lactate + NADH(2-) in the cytosol. (S)-lactaldehyde:NAD+ oxidoreductase (1.2.1.22)_1, no gene assigned. KEGG R01446.
- 2 ferricytochrome c [mitochondrion] + (S)-lactate [cytosol] → 2 ferrocytochrome c [mitochondrion] + 2 H+ [cytosol] + pyruvate [cytosol]. L-lactate dehydrogenase (cytochrome) (1.1.2.3)_1, encoded by NP_013658.1. KEGG R00196.
- H+ + methylglyoxal + NADH(2-) → (S)-lactaldehyde + NAD(1-) in the cytosol. (R)-Lactaldehyde:NAD+ oxidoreductase (1.1.1.78|1.1.1.79)_1 (EC 1.1.1.283, 1.2.1.49), encoded by NP_010830.4 or NP_014490.1. KEGG R02260.
- (S)-malate + NAD(1-) → CO2 + NADH(2-) + pyruvate in the mitochondrion. (S)-malate:NAD+ oxidoreductase (decarboxylating) (1.1.1.38|1.1.1.39)_1 (EC 1.1.1.83), encoded by NP_012896.1. KEGG R00214.
- (S)-malate + NADP(3-) → CO2 + NADPH(4-) + pyruvate in the mitochondrion. (S)-Malate:NADP+ oxidoreductase(oxaloacetate-decarboxylating) (1.1.1.40)_1 (EC 1.1.1.38), encoded by NP_012896.1. KEGG R00216.
- 2 ferricytochrome c + (S)-lactate → 2 ferrocytochrome c + pyruvate in the mitochondrion. L-lactate dehydrogenase (cytochrome) (1.1.2.3)_1, encoded by NP_013658.1. KEGG R00196.
- 2 ferricytochrome c + (R)-lactate → 2 ferrocytochrome c + pyruvate in the mitochondrion. D-lactate dehydrogenase (cytochrome) (1.1.2.4)_1, encoded by NP_010107.1. KEGG R00197.
- acetyl-CoA(4-) + glyoxylate + H2O → coenzyme A(4-) + H+ + (S)-malate in the cytosol. acetyl-CoA:glyoxylate C-acetyltransferase (thioester-hydrolysing. carboxymethyl-forming);L-Malate glyoxylate-lyase (CoA-acetylating) (2.3.3.9)_1, encoded by NP_014282.1 or NP_012297.3. KEGG R00472.
- acetyl-CoA(4-) + glyoxylate + H2O → coenzyme A(4-) + H+ + (S)-malate in the peroxisome. acetyl-CoA:glyoxylate C-acetyltransferase (thioester-hydrolysing. carboxymethyl-forming);L-Malate glyoxylate-lyase (CoA-acetylating) (2.3.3.9)_1, no gene assigned. KEGG R00472.
- CDP(3-) + H+ + phosphonatoenolpyruvate → CTP(4-) + pyruvate in the cytosol. NTP:pyruvate O2-phosphotransferase (2.7.1.40)_1, encoded by NP_009362.1 or NP_014992.3. KEGG R02320.
- H2O + acetyl-CoA(4-) → acetate + coenzyme A(4-) + H+ in the cytosol. acetyl-CoA hydrolase (3.1.2.1)_1, encoded by NP_009538.1. KEGG R00227.
- H2O + acetyl-CoA(4-) → acetate + coenzyme A(4-) + H+ in the mitochondrion. acetyl-CoA hydrolase (3.1.2.1)_1, encoded by NP_009538.1. KEGG R00227.
- H+ + oxaloacetate(2-) → CO2 + pyruvate in the cytosol. oxaloacetate carboxy-lyase (pyruvate-forming)_1 (EC 4.1.3.17, 4.1.1.3, 1.1.1.38, 1.1.1.40, 4.1.1.112), encoded by NP_010926.3. KEGG R00217.
- H+ + oxaloacetate(2-) → CO2 + pyruvate in the mitochondrion. oxaloacetate carboxy-lyase (pyruvate-forming)_1 (EC 4.1.3.17, 4.1.1.3, 1.1.1.38, 1.1.1.40, 4.1.1.112), encoded by NP_012896.1. KEGG R00217.
- H2O + methylglyoxal → (R)-lactate + H+ in the cytosol. (R)-lactate hydro-lyase_1 (EC 4.2.1.130), encoded by NP_014055.1 or NP_015036.3 or NP_015043.1 or NP_010822.1. KEGG R09796.
- 2 ferricytochrome c [mitochondrion] + (R)-lactate [cytosol] → 2 ferrocytochrome c [mitochondrion] + 2 H+ [cytosol] + pyruvate [cytosol]. D-lactate dehydrogenase (cytochrome) (1.1.2.4)_1, encoded by NP_010107.1. KEGG R00197.
- H2O + (R)-S-lactoylglutathionate → reduced glutathione + (R)-lactate in the cytosol. (R)-S-Lactoylglutathione hydrolase (3.1.2.6)_1, encoded by NP_010558.3 or NP_014683.1. KEGG R01736.
- reduced glutathione + methylglyoxal → (R)-S-lactoylglutathionate + H+ in the cytosol. (R)-S-Lactoylglutathione methylglyoxal-lyase (isomerizing) (4.4.1.5)_1, encoded by NP_013710.1. KEGG R02530.

Genes: NP_010830.4, NP_014490.1, NP_011972.1, NP_011358.3, NP_012896.1, NP_013658.1, NP_010107.1, NP_014282.1, NP_012297.3, NP_009362.1, NP_014992.3, NP_009538.1, NP_010558.3, NP_014683.1, NP_010926.3, NP_014055.1, NP_015036.3, NP_015043.1, NP_010822.1, NP_013710.1